Glutamate metabolism in Enterobacter aerogenes KCTC 2190
Subsystem of AGORA2 Enterobacter aerogenes KCTC 2190, a genome-scale metabolic model of Enterobacter aerogenes KCTC 2190, version 2.01. It holds 10 reactions and 15 genes.

1. glutamate racemase, EC 5.1.1.3
   D-Glutamate <-> L-glutamate  (cytosol)
   Genes: 1028307.3.1531.peg

2. L-Alanine Transaminase, EC 2.6.1.2
   2-Oxoglutarate + L-alanine <-> L-glutamate + Pyruvate  (cytosol)
   Genes: 1028307.3.4845.peg

3. Glutamine Synthetase, EC 6.3.1.2
   ATP + L-glutamate + Ammonium -> ADP + L-glutamine + proton + hydrogenphosphate  (cytosol)
   Genes: 1028307.3.1460_18.peg

4. glutaminase, EC 1.4.1.13, 1.4.7.1, 3.5.1.2, 3.5.1.38, 4.3.3.6, 6.3.4.2, 6.3.5.2, 6.3.5.4, 6.3.5.5
   L-glutamine + Water -> L-glutamate + Ammonium  (cytosol)
   Genes: 1028307.3.3722.peg

5. L-Glutamate:NADP+ oxidoreductase (transaminating), EC 1.4.1.13
   2 L-glutamate + Nicotinamide adenine dinucleotide phosphate <-> 2-Oxoglutarate + L-glutamine + proton + Nicotinamide adenine dinucleotide phosphate - reduced  (cytosol)
   Genes: g.55.peg.4075 and (g.55.peg.4300 or g.55.peg.4079 or g.55.peg.2891)

6. 4-aminobutyrate transaminase, EC 2.6.1.19
   4-Aminobutanoate + 2-Oxoglutarate -> L-glutamate + Succinic semialdehyde  (cytosol)
   Genes: g.55.peg.2069 or g.55.peg.1961

7. glutamate synthase (NADH2), EC 1.4.1.13
   2-Oxoglutarate + L-glutamine + proton + Nicotinamide adenine dinucleotide - reduced -> 2 L-glutamate + Nicotinamide adenine dinucleotide  (cytosol)
   Genes: 1028307.3.898_1.peg or 1028307.3.899_2.peg

8. glutamate synthase (NADPH), EC 1.4.1.13
   2-Oxoglutarate + L-glutamine + proton + Nicotinamide adenine dinucleotide phosphate - reduced -> 2 L-glutamate + Nicotinamide adenine dinucleotide phosphate  (cytosol)
   Genes: 1028307.3.peg.898 or 1028307.3.peg.899

9. 1-pyrroline-5-carboxylate dehydrogenase, EC 1.5.1.12
   1-Pyrroline-5-carboxylate + 2 Water + Nicotinamide adenine dinucleotide -> L-glutamate + proton + Nicotinamide adenine dinucleotide - reduced  (cytosol)
   Genes: g.55.peg.2799

10. 1-pyrroline-5-carboxylate dehydrogenase, EC 1.5.1.12
   L-Glutamate 5-semialdehyde + Water + Nicotinamide adenine dinucleotide -> L-glutamate + 2 proton + Nicotinamide adenine dinucleotide - reduced  (cytosol)
   Genes: g.55.peg.2799

Genes: g.55.peg.2069, g.55.peg.1961, 1028307.3.4845.peg, 1028307.3.1460_18.peg, 1028307.3.3722.peg, g.55.peg.4075, g.55.peg.4300, g.55.peg.4079, g.55.peg.2891, 1028307.3.1531.peg, 1028307.3.898_1.peg, 1028307.3.899_2.peg, 1028307.3.peg.898, 1028307.3.peg.899, g.55.peg.2799